Pathway: Biosynthesis of amino acids - Wolbachia endosymbiont of Drosophila yakuba
KEGG pathway wey01230
Organism: Wolbachia endosymbiont of Drosophila yakuba (Prokaryotes > Bacteria > Alphaproteobacteria > Wolbachia)
Projected from a reference pathway through KEGG orthologs, so not all of it need apply to this organism.
Class: Pathway map

Citrate cycle, first carbon oxidation, oxaloacetate => 2-oxoglutarate (module M00010, complete in this genome):
(1) Oxaloacetate + Acetyl-CoA => Citrate. Citrate + CoA <=> Acetyl-CoA + H2O + Oxaloacetate (R00351, EC 2.3.3.1). Catalysed by citrate synthase: gltA (wYak_08320).
(2) Citrate => Isocitrate. Citrate <=> cis-Aconitate + H2O (R01325, EC 4.2.1.3). Catalysed by aconitate hydratase A / 2-methylisocitrate dehydratase: acnA (wYak_03630). Then: Isocitrate <=> cis-Aconitate + H2O (R01900, EC 4.2.1.3). Catalysed by aconitate hydratase A / 2-methylisocitrate dehydratase: acnA. Alternatively: Citrate <=> Isocitrate (R01324, EC 4.2.1.3). Catalysed by aconitate hydratase A / 2-methylisocitrate dehydratase: acnA.
(3) Isocitrate => 2-Oxoglutarate. Isocitrate + NADP+ <=> Oxalosuccinate + NADPH + H+ (R01899, EC 1.1.1.42). Catalysed by isocitrate dehydrogenase: wYak_05280. Then: Oxalosuccinate <=> 2-Oxoglutarate + CO2 (R00268, EC 1.1.1.42). Catalysed by isocitrate dehydrogenase: wYak_05280. Alternatively: Isocitrate + NADP+ <=> 2-Oxoglutarate + CO2 + NADPH + H+ (R00267, EC 1.1.1.42). Catalysed by isocitrate dehydrogenase: wYak_05280.

Lysine biosynthesis, succinyl-DAP pathway, aspartate => lysine (module M00016, partly present):
(1) L-Aspartate => 4-Phospho-L-aspartate. ATP + L-Aspartate <=> ADP + 4-Phospho-L-aspartate (R00480, EC 2.7.2.4). Catalysed by aspartate kinase: lysC (wYak_06500).
(2) 4-Phospho-L-aspartate => L-Aspartate 4-semialdehyde. L-Aspartate 4-semialdehyde + Orthophosphate + NADP+ <=> 4-Phospho-L-aspartate + NADPH + H+ (R02291, EC 1.2.1.11). Catalysed by aspartate-semialdehyde dehydrogenase: asd (wYak_06550).
(3) L-Aspartate 4-semialdehyde => (2S,4S)-4-Hydroxy-2,3,4,5-tetrahydrodipicolinate. L-Aspartate 4-semialdehyde + Pyruvate <=> (2S,4S)-4-Hydroxy-2,3,4,5-tetrahydrodipicolinate + H2O (R10147, EC 4.3.3.7). Catalysed by 4-hydroxy-tetrahydrodipicolinate synthase: dapA (wYak_05160).
(4) (2S,4S)-4-Hydroxy-2,3,4,5-tetrahydrodipicolinate => 2,3,4,5-Tetrahydrodipicolinate. 2,3,4,5-Tetrahydrodipicolinate + NAD+ + H2O <=> (2S,4S)-4-Hydroxy-2,3,4,5-tetrahydrodipicolinate + NADH + H+ (R04198, EC 1.17.1.8). Catalysed by 4-hydroxy-tetrahydrodipicolinate reductase: dapB (wYak_01670). Alternatively: 2,3,4,5-Tetrahydrodipicolinate + NADP+ + H2O <=> (2S,4S)-4-Hydroxy-2,3,4,5-tetrahydrodipicolinate + NADPH + H+ (R04199, EC 1.17.1.8). Catalysed by 4-hydroxy-tetrahydrodipicolinate reductase: dapB.
(5) 2,3,4,5-Tetrahydrodipicolinate => N-Succinyl-2-L-amino-6-oxoheptanedioate. Succinyl-CoA + 2,3,4,5-Tetrahydrodipicolinate + H2O <=> CoA + N-Succinyl-2-L-amino-6-oxoheptanedioate (R04365, EC 2.3.1.117). Catalysed by 2,3,4,5-tetrahydropyridine-2,6-dicarboxylate N-succinyltransferase: dapD (wYak_04580).
(6) N-Succinyl-2-L-amino-6-oxoheptanedioate => N-Succinyl-LL-2,6-diaminoheptanedioate. N-Succinyl-LL-2,6-diaminoheptanedioate + 2-Oxoglutarate <=> N-Succinyl-2-L-amino-6-oxoheptanedioate + L-Glutamate (R04475, EC 2.6.1.17). Catalysed by acetylornithine/N-succinyldiaminopimelate aminotransferase: argD1 (wYak_10070), argD2 (wYak_11830).
(7) N-Succinyl-LL-2,6-diaminoheptanedioate => LL-2,6-Diaminoheptanedioate. N-Succinyl-LL-2,6-diaminoheptanedioate + H2O <=> Succinate + LL-2,6-Diaminoheptanedioate (R02734, EC 3.5.1.18). Catalysed by succinyl-diaminopimelate desuccinylase: dapE (wYak_05250).
(8) LL-2,6-Diaminoheptanedioate <=> meso-2,6-Diaminoheptanedioate (R02735, EC 5.1.1.7). Catalysed by diaminopimelate epimerase: dapF (wYak_08800).
(9) meso-2,6-Diaminoheptanedioate => L-Lysine. Reaction R00451. No gene is listed for this step.

Glycolysis, core module involving three-carbon compounds (module M00002, partly present):
(1) Glycerone phosphate <=> D-Glyceraldehyde 3-phosphate. D-Glyceraldehyde 3-phosphate <=> Glycerone phosphate (R01015, EC 5.3.1.1). Catalysed by triosephosphate isomerase (TIM): tpiA (wYak_03740).
(2) D-Glyceraldehyde 3-phosphate <=> 3-Phospho-D-glyceroyl phosphate. D-Glyceraldehyde 3-phosphate + Orthophosphate + NAD+ <=> 3-Phospho-D-glyceroyl phosphate + NADH + H+ (R01061, EC 1.2.1.12). Catalysed by glyceraldehyde 3-phosphate dehydrogenase (phosphorylating): gap (wYak_01050).
(3) 3-Phospho-D-glyceroyl phosphate <=> 3-Phospho-D-glycerate. ATP + 3-Phospho-D-glycerate <=> ADP + 3-Phospho-D-glyceroyl phosphate (R01512, EC 2.7.2.3). Catalysed by phosphoglycerate kinase: pgk (wYak_08430).
(4) 3-Phospho-D-glycerate <=> 2-Phospho-D-glycerate. 2-Phospho-D-glycerate <=> 3-Phospho-D-glycerate (R01518, EC 5.4.2.12). Catalysed by 2,3-bisphosphoglycerate-independent phosphoglycerate mutase: pgm (wYak_05920).
(5) 2-Phospho-D-glycerate <=> Phosphoenolpyruvate. 2-Phospho-D-glycerate <=> Phosphoenolpyruvate + H2O (R00658, EC 4.2.1.11). Catalysed by enolase 1/2/3: eno (wYak_00670).
(6) Phosphoenolpyruvate => Pyruvate. Reaction R00200. No gene is listed for this step.

Pentose phosphate pathway, non-oxidative phase, fructose-6P => ribose-5P (module M00007, partly present):
(1) D-Fructose 6-phosphate + D-Glyceraldehyde 3-phosphate <=> D-Erythrose 4-phosphate + D-Xylulose 5-phosphate (R01067, EC 2.2.1.1). Catalysed by transketolase: tkt (wYak_01530).
(2) D-Erythrose 4-phosphate + D-Fructose 6-phosphate <=> Sedoheptulose 7-phosphate + D-Glyceraldehyde 3-phosphate. Sedoheptulose 7-phosphate + D-Glyceraldehyde 3-phosphate <=> D-Erythrose 4-phosphate + D-Fructose 6-phosphate (R08575, EC 2.2.1.2). Catalysed by transaldolase: wYak_10140.
(3) Sedoheptulose 7-phosphate + D-Glyceraldehyde 3-phosphate <=> D-Ribose 5-phosphate + D-Xylulose 5-phosphate (R01641, EC 2.2.1.1). Catalysed by transketolase: tkt.
(4) D-Xylulose 5-phosphate <=> D-Ribulose 5-phosphate. D-Ribulose 5-phosphate <=> D-Xylulose 5-phosphate (R01529, EC 5.1.3.1). Catalysed by ribulose-phosphate 3-epimerase: rpe (wYak_04560).
(5) D-Ribulose 5-phosphate <=> D-Ribose 5-phosphate. Reaction R01056. No gene is listed for this step.

Further reactions:
* L-Cystathionine => L-Homocysteine. L-Cystathionine + H2O <=> L-Homocysteine + Ammonia + Pyruvate (R01286, EC 4.4.1.13). Catalysed by cysteine-S-conjugate beta-lyase: metC (wYak_06750).
* N-Acetyl-L-glutamate => N-Acetyl-L-glutamate 5-phosphate. ATP + N-Acetyl-L-glutamate <=> ADP + N-Acetyl-L-glutamate 5-phosphate (R02649, EC 2.7.2.8). Catalysed by acetylglutamate kinase: argB (wYak_02730).
* N-Acetyl-L-glutamate 5-semialdehyde => N-Acetylornithine. N-Acetylornithine + 2-Oxoglutarate <=> N-Acetyl-L-glutamate 5-semialdehyde + L-Glutamate (R02283, EC 2.6.1.11). Catalysed by acetylornithine/N-succinyldiaminopimelate aminotransferase: argD1, argD2.
* L-Methionine => S-Adenosyl-L-methionine. Orthophosphate + Diphosphate + S-Adenosyl-L-methionine <=> ATP + L-Methionine + H2O (R00177, EC 2.5.1.6). Catalysed by S-adenosylmethionine synthetase: metK (wYak_03360).
* D-Fructose 1,6-bisphosphate <=> D-Glyceraldehyde 3-phosphate. D-Fructose 1,6-bisphosphate <=> Glycerone phosphate + D-Glyceraldehyde 3-phosphate (R01068, EC 4.1.2.13). Catalysed by fructose-bisphosphate aldolase, class I: fba (wYak_11470).
* Phenylpyruvate => L-Phenylalanine. L-Phenylalanine + 2-Oxoglutarate <=> Phenylpyruvate + L-Glutamate (R00694, EC 2.6.1.1). Catalysed by aspartate aminotransferase: aspC (wYak_07290).
* 3-(4-Hydroxyphenyl)pyruvate => L-Tyrosine. L-Tyrosine + 2-Oxoglutarate <=> 3-(4-Hydroxyphenyl)pyruvate + L-Glutamate (R00734, EC 2.6.1.1). Catalysed by aspartate aminotransferase: aspC.
* D-Ribose 5-phosphate => 5-Phospho-alpha-D-ribose 1-diphosphate. ATP + D-Ribose 5-phosphate <=> AMP + 5-Phospho-alpha-D-ribose 1-diphosphate (R01049, EC 2.7.6.1). Catalysed by ribose-phosphate pyrophosphokinase: prsA (wYak_00550).
* L-Aspartate <=> Oxaloacetate. L-Aspartate + 2-Oxoglutarate <=> Oxaloacetate + L-Glutamate (R00355, EC 2.6.1.1). Catalysed by aspartate aminotransferase: aspC.
* L-Glutamate => L-Glutamine. ATP + L-Glutamate + Ammonia <=> ADP + Orthophosphate + L-Glutamine (R00253, EC 6.3.1.2). Catalysed by glutamine synthetase: glnA (wYak_12170).
* L-Threonine <=> Glycine. L-Threonine <=> Glycine + Acetaldehyde (R00751, EC 4.1.2.48). Catalysed by threonine aldolase: wYak_10620, wYak_10630.
* Glycine <=> L-Serine. 5,10-Methylenetetrahydrofolate + Glycine + H2O <=> Tetrahydrofolate + L-Serine (R00945, EC 2.1.2.1). Catalysed by glycine hydroxymethyltransferase: glyA (wYak_07340).

Modules complete in this genome:
* Citrate cycle, first carbon oxidation, oxaloacetate => 2-oxoglutarate (M00010)
* PRPP biosynthesis, ribose-5P => PRPP (M00005)
